Path2Models BMID000000142450: Taurine and hypotaurine metabolism
Organism: Lactococcus garvieae (strain Lg2)
3 reactions and 5 genes.
The model assigns no subsystems; reactions are grouped by the KEGG pathway of their KEGG reaction, so a group may be only a fragment of its pathway. Arrows are two-way because the pipeline did not curate directions.

- H2O + L-alanine zwitterion + NAD(+) <-> H(+) + NADH(2-) + NH4(+) + pyruvate in the intracellular. L-Alanine:NAD+ oxidoreductase (deaminating) (EC 1.4.1.1), encoded by LCGL_0191 or LCGL_1833.
- CoA + acetyl phosphate(2-) <-> acetyl-CoA(4-) + phosphate in the intracellular. acetyl-CoA:phosphate acetyltransferase (EC 2.3.1.8), encoded by LCGL_0696.
- acetyl phosphate(2-) + ADP <-> acetate + ATP in the intracellular. ATP:acetate phosphotransferase (EC 2.7.2.1, 2.7.2.15), encoded by LCGL_1752 or LCGL_1753.